imm904_new (hongzhonglu/Unified_Yeast_GEMs_Database): Nucleotide Salvage Pathway
Organism: Saccharomyces cerevisiae S288C
92 reactions and 37 genes.
The model file names no subsystems; reactions are grouped by the subsystem or pathway that their identifiers have in BiGG, VMH, KEGG or MetaCyc, so a group may be only a fragment of its pathway.

1. adenylate kinase (ADK1), EC 2.7.4.3
   AMP + ATP <=> 2 ADP  (cytosol)
   Genes: ADK1 [YDR226W]

2. adentylate kinase GTP (ADK3), EC 2.7.4.10, 2.7.4.4
   AMP + GTP <=> ADP + GDP  (cytosol)
   Genes: ADK1 [YDR226W]

3. adentylate kinase ITP (ADK4)
   AMP + ITP <=> ADP + IDP  (cytosol)
   Genes: ADK1 [YDR226W]

4. adentylate kinase ITP mitochondrial (ADK4m)
   AMP + ITP <=> ADP + IDP  (mitochondria)
   Genes: ADK2 [YER170W]

5. adenylate cyclase (ADNCYC), EC 4.6.1.1
   ATP => cAMP + Diphosphate  (cytosol)
   Genes: CYR1 [YJL005W]

6. 3 5 cyclic nucleotide phosphodiesterase (PDE1), EC 3.1.4.17, 3.1.4.53
   cAMP + H2O => AMP + H  (cytosol)
   Genes: PDE2 [YOR360C] or PDE1 [YGL248W]

7. AMP nucleosidase (AMPN), EC 3.2.2.4
   AMP + H2O => Adenine + alpha D Ribose 5 phosphate  (cytosol)
   Genes: AMD1 [YML035C] or YBR284W or YJL070C

8. adenine deaminase (ADD), EC 3.5.4.2
   Adenine + H2O + H => Hypoxanthine + Ammonium  (cytosol)
   Genes: AAH1 [YNL141W]

9. hypoxanthine phosphoribosyltransferase Hypoxanthine (HXPRT), EC 2.4.2.8
   Hypoxanthine + 5 Phospho alpha D ribose 1 diphosphate => IMP + Diphosphate  (cytosol)
   Genes: HPT1 [YDR399W]

10. 5 nucleotidase IMP (NTD11), EC 3.1.3.5, 3.1.3.99
   H2O + IMP => Inosine + Phosphate  (cytosol)
   Genes: ISN1 [YOR155C]

11. insosine kinase (INSK), EC 2.7.1.73
   ATP + Inosine => ADP + H + IMP  (cytosol)

12. purine nucleoside phosphorylase Inosine (PUNP5), EC 2.4.2.1, 2.4.2.15
   Inosine + Phosphate <=> Hypoxanthine + alpha D Ribose 1 phosphate  (cytosol)
   Genes: PNP1 [YLR209C]

13. purine nucleoside phosphorylase Deoxyinosine (PUNP6), EC 2.4.2.1, 2.4.2.4
   Deoxyinosine + Phosphate <=> 2 Deoxy D ribose 1 phosphate + Hypoxanthine  (cytosol)
   Genes: PNP1 [YLR209C]

14. deoxyuridine phosphorylase (DURIPP), EC 2.4.2.1, 2.4.2.2, 2.4.2.3
   Deoxyuridine + Phosphate <=> 2 Deoxy D ribose 1 phosphate + Uracil  (cytosol)
   Genes: PNP1 [YLR209C]

15. purine nucleoside phosphorylase Deoxyadenosine (PUNP2), EC 2.4.2.1
   Deoxyadenosine + Phosphate <=> 2 Deoxy D ribose 1 phosphate + Adenine  (cytosol)
   Genes: PNP1 [YLR209C]

16. purine nucleoside phosphorylase Deoxyguanosine (PUNP4), EC 2.4.2.1, 2.4.2.4
   Deoxyguanosine + Phosphate <=> 2 Deoxy D ribose 1 phosphate + Guanine  (cytosol)
   Genes: PNP1 [YLR209C]

17. thymidine phosphorylase (TMDPP), EC 2.4.2.2, 2.4.2.4
   Phosphate + Thymidine <=> 2 Deoxy D ribose 1 phosphate + Thymine  (cytosol)
   Genes: PNP1 [YLR209C]

18. guanine deaminase (GUAD), EC 3.5.4.3
   Guanine + H2O + H => Ammonium + Xanthine  (cytosol)
   Genes: GUD1 [YDL238C]

19. purine nucleoside phosphorylase Xanthosine (PUNP7), EC 2.4.2.-, 2.4.2.1
   Phosphate + Xanthosine <=> alpha D Ribose 1 phosphate + Xanthine  (cytosol)
   Genes: PNP1 [YLR209C]

20. purine nucleoside phosphorylase Adenosine (PUNP1), EC 2.4.2.1
   Adenosine + Phosphate <=> Adenine + alpha D Ribose 1 phosphate  (cytosol)
   Genes: PNP1 [YLR209C]

21. adenine phosphoribosyltransferase (ADPT), EC 2.4.2.7, 2.4.2.8
   Adenine + 5 Phospho alpha D ribose 1 diphosphate => AMP + Diphosphate  (cytosol)
   Genes: APT1 [YML022W] or APT2 [YDR441C]

22. purine nucleoside phosphorylase Guanosine (PUNP3), EC 2.4.2.1, 2.4.2.15
   Guanosine + Phosphate <=> Guanine + alpha D Ribose 1 phosphate  (cytosol)
   Genes: PNP1 [YLR209C]

23. guanine phosphoribosyltransferase (GUAPRT), EC 2.4.2.22, 2.4.2.7, 2.4.2.8
   Guanine + 5 Phospho alpha D ribose 1 diphosphate => GMP + Diphosphate  (cytosol)
   Genes: HPT1 [YDR399W]

24. guanylate kinase GMPATP (GK1), EC 2.7.4.8
   ATP + GMP <=> ADP + GDP  (cytosol)
   Genes: GUK1 [YDR454C]

25. 5 nucleotidase GMP (NTD9), EC 3.1.3.5
   GMP + H2O => Guanosine + Phosphate  (cytosol)

26. guanosine kinase (GSNK), EC 2.7.1.73
   ATP + Guanosine => ADP + GMP + H  (cytosol)

27. pyrimidine nucleoside phosphorylase uracil (PYNP2r), EC 2.4.2.2, 2.4.2.3
   Phosphate + Uridine <=> alpha D Ribose 1 phosphate + Uracil  (cytosol)

28. uracil phosphoribosyltransferase (UPPRT), EC 2.4.2.9
   5 Phospho alpha D ribose 1 diphosphate + Uracil => Diphosphate + UMP  (cytosol)
   Genes: FUR1 [YHR128W]

29. 5 nucleotidase UMP (NTD2), EC 3.1.3.5
   H2O + UMP => Phosphate + Uridine  (cytosol)
   Genes: SDT1 [YGL224C]

30. uridine kinase ATPUridine (URIK1), EC 2.7.1.213, 2.7.1.48
   ATP + Uridine => ADP + H + UMP  (cytosol)
   Genes: URK1 [YNR012W]

31. UMP kinase (UMPK), EC 2.7.4.14, 2.7.4.22, 2.7.4.4
   ATP + UMP <=> ADP + UDP  (cytosol)
   Genes: URA6 [YKL024C]

32. uridine kinase GTPUridine (URIK2), EC 2.7.1.48
   GTP + Uridine => GDP + H + UMP  (cytosol)
   Genes: URK1 [YNR012W]

33. xanthine phosphoribosyltransferase (XPPT), EC 2.4.2.22, 2.4.2.8
   5 Phospho alpha D ribose 1 diphosphate + Xanthine => Diphosphate + Xanthosine 5 phosphate  (cytosol)
   Genes: XPT1 [YJR133W]

34. 5 nucleotidase XMP (NTD10), EC 3.1.3.5
   H2O + Xanthosine 5 phosphate => Phosphate + Xanthosine  (cytosol)

35. ATP diphosphohydrolase (ATPH1), EC 3.6.1.5
   ATP + 2 H2O => AMP + 2 H + 2 Phosphate  (cytosol)
   Genes: YND1 [YER005W]

36. CMP nucleosidase (CMPN), EC 3.2.2.10
   CMP + H2O => Cytosine + alpha D Ribose 5 phosphate  (cytosol)

37. Cytosine deaminase (CSND), EC 3.5.4.1
   Cytosine + H2O + H => Ammonium + Uracil  (cytosol)
   Genes: FCY1 [YPR062W]

38. cytidylate kinase CMP (CYTK1), EC 2.7.4.14, 2.7.4.25
   ATP + CMP <=> ADP + CDP  (cytosol)

39. nucleoside diphosphate kinase ATPCDP (NDPK3), EC 2.7.4.6
   ATP + CDP <=> ADP + CTP  (cytosol)
   Genes: YNK1 [YKL067W]

40. ribonucleoside triphosphate reductase CTP (RNTR3), EC 1.17.4.2
   CTP + Reduced thioredoxin => dCTP + H2O + Oxidized thioredoxin  (cytosol)
   Genes: TRX2 [YGR209C] or TRX1 [YLR043C]

41. dCTP deaminase (DCTPD), EC 3.5.4.13
   dCTP + H2O + H => dUTP + Ammonium  (cytosol)
   Genes: DCD1 [YHR144C]

42. dUTP diphosphatase (DUTPDP), EC 3.6.1.-, 3.6.1.23, 3.6.1.9
   dUTP + H2O => dUMP + H + Diphosphate  (cytosol)
   Genes: DUT1 [YBR252W]

43. 5 nucleotidase dUMP (NTD1), EC 3.1.3.5, 3.1.3.89
   dUMP + H2O => Deoxyuridine + Phosphate  (cytosol)

44. deoxyuridine kinase ATPDeoxyuridine (DURIK1), EC 2.7.1.145, 2.7.1.21
   ATP + Deoxyuridine => ADP + dUMP + H  (cytosol)

45. thymidylate synthase (TMDS), EC 2.1.1.45
   dUMP + 5 10 Methylenetetrahydrofolate => 7 8 Dihydrofolate + dTMP  (cytosol)
   Genes: CDC21 [YOR074C]

46. dTMP kinase (DTMPK), EC 2.7.4.12, 2.7.4.13, 2.7.4.9
   ATP + dTMP <=> ADP + dTDP  (cytosol)
   Genes: CDC8 [YJR057W]

47. nucleoside diphosphate kinase ATPdTDP (NDPK4), EC 2.7.4.6
   ATP + dTDP <=> ADP + dTTP  (cytosol)
   Genes: YNK1 [YKL067W]

48. 5 nucleotidase dTMP (NTD5), EC 3.1.3.35, 3.1.3.5, 3.1.3.89
   dTMP + H2O => Phosphate + Thymidine  (cytosol)

49. thymidine kinase ATPthymidine (TMDK1), EC 2.7.1.145, 2.7.1.21
   ATP + Thymidine => ADP + dTMP + H  (cytosol)

50. uridylate kinase dUMP (URIDK2r), EC 2.7.4.13, 2.7.4.4, 2.7.4.9
   ATP + dUMP <=> ADP + dUDP  (cytosol)
   Genes: URA6 [YKL024C]

51. nucleoside diphosphate kinase ATPdUDP (NDPK6), EC 2.7.4.6
   ATP + dUDP <=> ADP + dUTP  (cytosol)
   Genes: YNK1 [YKL067W]

52. nucleoside diphosphate kinase ATPdCDP (NDPK7), EC 2.7.4.6
   ATP + dCDP <=> ADP + dCTP  (cytosol)
   Genes: YNK1 [YKL067W]

53. ribonucleoside diphosphate reductase CDP (RNDR3), EC 1.17.4.1
   CDP + Reduced thioredoxin => dCDP + H2O + Oxidized thioredoxin  (cytosol)
   Genes: ((RNR1 [YER070W] and RNR2 [YJL026W]) and TRX1 [YLR043C]) or ((RNR1 [YER070W] and RNR2 [YJL026W]) and TRX2 [YGR209C])

54. cytidylate kinase dCMP (CYTK2), EC 2.7.4.13, 2.7.4.14, 2.7.4.25
   ATP + dCMP <=> ADP + dCDP  (cytosol)

55. deoxyadenylate kinase (DADK), EC 2.7.4.11, 2.7.4.13, 2.7.4.3
   ATP + dAMP <=> ADP + dADP  (cytosol)

56. nucleoside diphosphate kinase ATPdADP (NDPK8), EC 2.7.4.6
   ATP + dADP <=> ADP + dATP  (cytosol)
   Genes: YNK1 [YKL067W]

57. GTP diphosphohydrolase (GTPH1), EC 3.6.1.5
   GTP + 2 H2O => GMP + 2 H + 2 Phosphate  (cytosol)
   Genes: YND1 [YER005W]

58. nucleoside diphosphatase ADP (NDP1), EC 3.1.3, 3.1.3.2, 3.6.1.15
   ADP + H2O => AMP + H + Phosphate  (cytosol)
   Genes: YND1 [YER005W]

59. nucleoside diphosphatase GDP (NDP3), EC 3.6.1.42, 3.6.1.5, 3.6.1.6
   GDP + H2O => GMP + H + Phosphate  (cytosol)
   Genes: YND1 [YER005W]

60. nucleoside diphosphatase GDP Golgi (NDP3g), EC 3.6.1.42, 3.6.1.5, 3.6.1.6
   GDP + H2O => GMP + H + Phosphate  (Golgi_Apparatus)
   Genes: GDA1 [YEL042W]

61. nucleoside diphosphatase UDP (NDP7), EC 3.1.3.2, 3.6.1.5, 3.6.1.6
   H2O + UDP => H + Phosphate + UMP  (cytosol)
   Genes: YND1 [YER005W]

62. nucleoside diphosphate kinase ATPGDP (NDPK1), EC 2.7.4.6
   ATP + GDP <=> ADP + GTP  (cytosol)
   Genes: YNK1 [YKL067W]

63. nucleoside diphosphate kinase ATPUDP (NDPK2), EC 2.7.4.6
   ATP + UDP <=> ADP + UTP  (cytosol)
   Genes: YNK1 [YKL067W]

64. ribonucleoside triphosphate reductase UTP (RNTR4), EC 1.17.4.2
   Reduced thioredoxin + UTP => dUTP + H2O + Oxidized thioredoxin  (cytosol)
   Genes: TRX1 [YLR043C] or TRX2 [YGR209C]

65. UTP diphosphohydrolase (UTPH1), EC 3.6.1.5
   2 H2O + UTP => 2 H + 2 Phosphate + UMP  (cytosol)
   Genes: YND1 [YER005W]

66. 5 nucleotidase dCMP (NTD3), EC 3.1.3.5, 3.1.3.89
   dCMP + H2O => Deoxycytidine + Phosphate  (cytosol)

67. deoxycytidine deaminase (DCYTD), EC 3.5.4.5
   Deoxycytidine + H2O + H => Deoxyuridine + Ammonium  (cytosol)
   Genes: CDD1 [YLR245C]

68. 5 nucleotidase CMP (NTD4), EC 3.1.3.5, 3.1.3.91
   CMP + H2O => Cytidine + Phosphate  (cytosol)
   Genes: SDT1 [YGL224C]

69. cytidine deaminase (CYTD), EC 3.5.4.5
   Cytidine + H2O + H => Ammonium + Uridine  (cytosol)
   Genes: CDD1 [YLR245C]

70. cytidine kinase GTP (CYTDK2), EC 2.7.1.213, 2.7.1.48
   Cytidine + GTP => CMP + GDP + H  (cytosol)
   Genes: URK1 [YNR012W]

71. 5 nucleotidase dAMP (NTD6), EC 3.1.3.5, 3.1.3.89
   dAMP + H2O => Deoxyadenosine + Phosphate  (cytosol)

72. Deoxyadenosine deaminase (DADA), EC 3.5.4.4
   Deoxyadenosine + H2O + H => Deoxyinosine + Ammonium  (cytosol)
   Genes: AAH1 [YNL141W]

73. 5 nucleotidase AMP (NTD7), EC 3.1.3.5
   AMP + H2O => Adenosine + Phosphate  (cytosol)

74. Adenosine deaminase (ADA), EC 3.5.4.4
   Adenosine + H2O + H => Inosine + Ammonium  (cytosol)
   Genes: AAH1 [YNL141W]

75. adenosine kinase (ADNK1), EC 2.7.1.20, 2.7.1.74
   Adenosine + ATP => ADP + AMP + H  (cytosol)
   Genes: ADO1 [YJR105W]

76. nucleoside triphosphatase GTP (NTP3), EC 3.6.1.15, 3.6.1.5, 3.6.5.1
   GTP + H2O => GDP + H + Phosphate  (cytosol)

77. 3 5 cyclic nucleotide phosphodiesterase (PDE4), EC 3.1.4.17, 3.1.4.35
   3 5 Cyclic GMP + H2O => GMP + H  (cytosol)
   Genes: PDE2 [YOR360C]

78. ribonucleoside diphosphate reductase ADP (RNDR1), EC 1.17.4.1
   ADP + Reduced thioredoxin => dADP + H2O + Oxidized thioredoxin  (cytosol)
   Genes: ((RNR3 [YIL066C] and RNR2 [YJL026W]) and TRX1 [YLR043C]) or ((RNR3 [YIL066C] and RNR2 [YJL026W]) and TRX2 [YGR209C]) or ((RNR1 [YER070W] and RNR2 [YJL026W]) and TRX1 [YLR043C]) or ((RNR1 [YER070W] and RNR2 [YJL026W]) and TRX2 [YGR209C])

79. ribonucleoside diphosphate reductase nuclear (RNDR1n), EC 1.17.4.1
   ADP + Reduced thioredoxin => dADP + H2O + Oxidized thioredoxin  (nucleus)
   Genes: ((RNR4 [YGR180C] and RNR3 [YIL066C]) and TRX1 [YLR043C]) or ((RNR4 [YGR180C] and RNR3 [YIL066C]) and TRX2 [YGR209C]) or ((RNR1 [YER070W] and RNR4 [YGR180C]) and TRX1 [YLR043C]) or ((RNR1 [YER070W] and RNR4 [YGR180C]) and TRX2 [YGR209C])

80. ribonucleoside diphosphate reductase GDP (RNDR2), EC 1.17.4.1
   GDP + Reduced thioredoxin => dGDP + H2O + Oxidized thioredoxin  (cytosol)
   Genes: ((RNR1 [YER070W] and RNR2 [YJL026W]) and TRX1 [YLR043C]) or ((RNR1 [YER070W] and RNR2 [YJL026W]) and TRX2 [YGR209C])

81. deoxyguanylate kinase dGMPATP (DGK1), EC 2.7.4.12, 2.7.4.13, 2.7.4.8
   ATP + dGMP <=> ADP + dGDP  (cytosol)
   Genes: GUK1 [YDR454C]

82. nucleoside diphosphatase dGDP (NDP4), EC 3.1.3.5, 3.6.1.6
   dGDP + H2O => dGMP + H + Phosphate  (cytosol)

83. 5 nucleotidase dGMP (NTD8), EC 3.1.3.5, 3.1.3.89
   dGMP + H2O => Deoxyguanosine + Phosphate  (cytosol)

84. nucleoside diphosphate kinase ATPdGDP (NDPK5), EC 2.7.4.6
   ATP + dGDP <=> ADP + dGTP  (cytosol)
   Genes: YNK1 [YKL067W]

85. nucleoside triphosphatase dGTP (NTP4), EC 3.6.1, 3.6.1.15
   dGTP + H2O => dGDP + H + Phosphate  (cytosol)

86. ribonucleoside diphosphate reductase GDP nuclear (RNDR2n), EC 1.17.4.1
   GDP + Reduced thioredoxin => dGDP + H2O + Oxidized thioredoxin  (nucleus)
   Genes: ((RNR1 [YER070W] and RNR4 [YGR180C]) and TRX1 [YLR043C]) or ((RNR1 [YER070W] and RNR4 [YGR180C]) and TRX2 [YGR209C])

87. ribonucleoside diphosphate reductase CDP nuclear (RNDR3n), EC 1.17.4.1
   CDP + Reduced thioredoxin => dCDP + H2O + Oxidized thioredoxin  (nucleus)
   Genes: ((RNR1 [YER070W] and RNR4 [YGR180C]) and TRX1 [YLR043C]) or ((RNR1 [YER070W] and RNR4 [YGR180C]) and TRX2 [YGR209C])

88. ribonucleoside diphosphate reductase UDP (RNDR4), EC 1.17.4.1
   Reduced thioredoxin + UDP => dUDP + H2O + Oxidized thioredoxin  (cytosol)
   Genes: ((RNR1 [YER070W] and RNR2 [YJL026W]) and TRX1 [YLR043C]) or ((RNR1 [YER070W] and RNR2 [YJL026W]) and TRX2 [YGR209C])

89. ribonucleoside diphosphate reductase UDP nuclear (RNDR4n), EC 1.17.4.1
   Reduced thioredoxin + UDP => dUDP + H2O + Oxidized thioredoxin  (nucleus)
   Genes: ((RNR1 [YER070W] and RNR4 [YGR180C]) and TRX1 [YLR043C]) or ((RNR1 [YER070W] and RNR4 [YGR180C]) and TRX2 [YGR209C])

90. uridylate kinase dUMP nuclear (URIDK2rn), EC 2.7.4.13, 2.7.4.4, 2.7.4.9
   ATP + dUMP <=> ADP + dUDP  (nucleus)
   Genes: URA6 [YKL024C]

91. ribonucleoside triphosphate reductase ATP (RNTR1), EC 1.17.4.2
   ATP + Reduced thioredoxin => dATP + H2O + Oxidized thioredoxin  (cytosol)
   Genes: TRX1 [YLR043C] or TRX2 [YGR209C]

92. ribonucleoside triphosphate reductase GTP (RNTR2), EC 1.17.4.2
   GTP + Reduced thioredoxin => dGTP + H2O + Oxidized thioredoxin  (cytosol)
   Genes: TRX1 [YLR043C] or TRX2 [YGR209C]